SRR9222212.asm1 (Gibbons-Lab/2021_microbiome_course_data): Inorganic Ion Transport and Metabolism
Organism: an organism or community that the file does not name
49 reactions and 62 genes.
The model file names no subsystems; reactions are grouped by the subsystem or pathway that their identifiers have in BiGG, VMH, KEGG or MetaCyc, so a group may be only a fragment of its pathway.

reaction | equation | compartment | EC | gene rule | PMID
CAt6pp: Calcium / sodium antiporter (1:1) | Calcium [cytosol] + Sodium [periplasm] <=> Calcium [periplasm] + Sodium [cytosol] | several | - | - | -
CLtipp: Chloride ion transport in via diffusion (periplasm) | Chloride [periplasm] => Chloride [cytosol] | several | - | - | -
FE2abcpp: Iron (II) transport via ABC system (periplasm) | ATP [cytosol] + Fe2+ [periplasm] + H2O [cytosol] => ADP [cytosol] + Fe2+ [cytosol] + H+ [cytosol] + Phosphate [cytosol] | several | - | k141_253_5 or k141_55_147 | -
FE2tpp: Iron (+2) transport in via permease (no H+) | Fe2+ [periplasm] => Fe2+ [cytosol] | several | - | k141_173_38 | -
FE3DCITabcpp: Iron transport from ferric-dicitrate via ABC system (periplasm) | ATP [cytosol] + Fe(III)dicitrate [periplasm] + H2O [cytosol] => ADP [cytosol] + 2 Citrate [cytosol] + Iron (Fe3+) [cytosol] + H+ [cytosol] + Phosphate [cytosol] | several | - | k141_207_21 or k141_83_4 or (k141_125_1 and k141_83_3) or (k141_207_21 and k141_207_22) or (k141_207_22 and k141_83_3) | -
FEENTERabcpp: Fe-enterobactin transport via ABC system (periplasm) | ATP [cytosol] + Fe-enterobactin [periplasm] + H2O [cytosol] => ADP [cytosol] + Fe-enterobactin [cytosol] + H+ [cytosol] + Phosphate [cytosol] | several | 3.6.3.34 | k141_125_1 and k141_83_3 | -
FEENTERR1: Fe-enterobactin reduction (Fe(III)-unloading) | Flavin adenine dinucleotide reduced + 2 Fe-enterobactin => 2 Enterochelin + Flavin adenine dinucleotide oxidized + 2 Fe2+ + 2 H+ | cytosol | - | - | -
FEENTERtex: Enterochelin transport (secretion periplasm) | Enterochelin [periplasm] + H+ [periplasm] => Enterochelin [extracellular space] + H+ [cytosol] | several | - | - | -
FEROpp: Ferroxidase | 4 Fe2+ + 4 H+ + O2 => 4 Iron (Fe3+) + 2 H2O | periplasm | 1.16.3.1 | - | -
FE3abcpp: Iron (III) transport via ABC system (periplasm to cytoplasm) | ATP [cytosol] + Iron (Fe3+) [periplasm] + H2O [cytosol] => ADP [cytosol] + Iron (Fe3+) [cytosol] + H+ [cytosol] + Phosphate [cytosol] | several | 3.6.3.30 | k141_36_17 or k141_69_3 | -
H2SO: Hydrogen sulfide oxidation | Hydrogen sulfide + 2 O2 => 2 H+ + Sulfate | cytosol | - | none (spontaneous) | -
HG2abcpp: Mercury (Hg+2) ABC transporter (periplasm) | ATP [cytosol] + H2O [cytosol] + Mercury charged 2 [cytosol] => ADP [cytosol] + H+ [cytosol] + Mercury charged 2 [periplasm] + Phosphate [cytosol] | several | - | k141_55_87 | -
MG2tpp: Magnesium (+2) transport in via diffusion | Magnesium [periplasm] => Magnesium [cytosol] | several | - | k141_253_31 | -
MG2uabcpp: Magnesium (Mg+2) ABC transporter (ubtake, periplasm) | ATP [cytosol] + H2O [cytosol] + Magnesium [periplasm] => ADP [cytosol] + H+ [cytosol] + Magnesium [cytosol] + Phosphate [cytosol] | several | 3.6.3.2 | k141_188_53 or (k141_14_28 and k141_253_31) | -
MN2tpp: Manganese transport in via permease (no H+) | Manganese [periplasm] => Manganese [cytosol] | several | - | k141_173_38 | -
MNabc_1: Manganese Mn2 transport via ABC system periplasm | ATP [cytosol] + H2O [cytosol] + Manganese [periplasm] => ADP [cytosol] + H+ [cytosol] + Manganese [cytosol] + Phosphate [cytosol] | several | 3.6.3.35 | k141_149_2 or k141_196_33 or k141_38_40 or k141_51_6 | -
N2Otpp: Nitrious oxide transport (diffusion) | Nitrous oxide [periplasm] <=> Nitrous oxide [cytosol] | several | - | none (spontaneous) | -
NAt3pp: Sodium transport out via proton antiport (cytoplasm to periplasm) | H+ [periplasm] + Sodium [cytosol] => H+ [cytosol] + Sodium [periplasm] | several | - | k141_188_32 or k141_192_10 or k141_36_23 | -
NH4tpp: Ammonia reversible transport (periplasm) | Ammonium [periplasm] <=> Ammonium [cytosol] | several | - | k141_50_95 (can also be spontaneous) | -
O2tpp: O2 transport via diffusion (periplasm) | O2 [periplasm] <=> O2 [cytosol] | several | - | none (spontaneous) | -
PIt2rpp: Phosphate reversible transport via symport (periplasm) | H+ [periplasm] + Phosphate [periplasm] => H+ [cytosol] + Phosphate [cytosol] | several | - | k141_191_15 | -
PItpp: Phosphate export via facillated diffusion (periplasm) | Phosphate [cytosol] => Phosphate [periplasm] | several | - | k141_221_20 | -
PIuabcpp: Phosphate transport via ABC system (uptake, periplasm) | ATP [cytosol] + H2O [cytosol] + Phosphate [periplasm] => ADP [cytosol] + H+ [cytosol] + 2 Phosphate [cytosol] | several | 3.6.3.27 | (k141_48_18 and k141_48_20) or (k141_48_18 and k141_48_19 and k141_48_20) | -
SALCHS4FEabcpp: Salmochelin S4 Fe III transport via ABC system periplasm | ATP [cytosol] + H2O [cytosol] + Salmochelin-S4-Fe-III [periplasm] => ADP [cytosol] + H+ [cytosol] + Phosphate [cytosol] + Salmochelin-S4-Fe-III [cytosol] | several | - | k141_125_1 and k141_83_3 | -
SALCHS4FER1: Salmochelin S4 Fe III reduction Fe III unloading | Flavin adenine dinucleotide reduced + 2 Salmochelin-S4-Fe-III => Flavin adenine dinucleotide oxidized + 2 Fe2+ + 4 H+ + 2 Salmochelin-S4 | cytosol | - | - | -
SALCHS4tex: Salmochelin S4 transport secretion periplasm | H+ [periplasm] + Salmochelin-S4 [periplasm] => H+ [cytosol] + Salmochelin-S4 [extracellular space] | several | - | - | -
SELTt: Selenite transport via diffusion, cytosol | Selenite [extracellular space] <=> Selenite [cytosol] | several | - | - | -
SELabcpp: Selenatenate transport via ABC system (periplasm) | ATP [cytosol] + H2O [cytosol] + Selenate [periplasm] => ADP [cytosol] + H+ [cytosol] + Phosphate [cytosol] + Selenate [cytosol] | several | - | k141_149_52 or k141_196_33 or k141_51_6 or (k141_179_5 and k141_208_42) | -
SELt | Selenate [extracellular space] <=> Selenate [cytosol] | several | - | - | -
SELtpp: Selenate transport via proton symport (periplasm) | 2 H+ [periplasm] + Selenate [periplasm] => 2 H+ [cytosol] + Selenate [cytosol] | several | - | k141_179_5 and k141_208_42 | -
SLNTabcpp: Selenite ABC transporter (periplasm) | ATP [cytosol] + H2O [cytosol] + Selenite [periplasm] => ADP [cytosol] + H+ [cytosol] + Phosphate [cytosol] + Selenite [cytosol] | several | - | k141_179_5 and k141_208_42 | -
SLNTtpp: Selenite transport via proton symport (periplasm) | H+ [periplasm] + Selenite [periplasm] => H+ [cytosol] + Selenite [cytosol] | several | - | k141_179_5 and k141_208_42 | -
SULabcpp: Sulfate transport via ABC system (periplasm) | ATP [cytosol] + H2O [cytosol] + Sulfate [periplasm] => ADP [cytosol] + H+ [cytosol] + Phosphate [cytosol] + Sulfate [cytosol] | several | 3.6.3.25 | k141_149_52 or k141_188_19 or k141_194_23 or k141_194_24 or (k141_154_6 and k141_50_9) or (k141_179_5 and k141_208_42) | -
TSULabcpp: Thiosulfate transport via ABC system (periplasm) | ATP [cytosol] + H2O [cytosol] + Thiosulfate [periplasm] => ADP [cytosol] + H+ [cytosol] + Phosphate [cytosol] + Thiosulfate [cytosol] | several | 3.6.3.25 | k141_149_52 or k141_188_19 or (k141_154_6 and k141_50_9) or (k141_179_5 and k141_208_42) | -
CD2abcpp: Cadmium (Cd+2) ABC transporter (periplasm) | ATP [cytosol] + Cadmium [cytosol] + H2O [cytosol] => ADP [cytosol] + Cadmium [periplasm] + H+ [cytosol] + Phosphate [cytosol] | several | 3.6.3.3, 3.6.3.46 | k141_55_87 | -
CD2tpp: Cadmium (+2) transport in via permease (no H+) | Cadmium [periplasm] => Cadmium [cytosol] | several | - | k141_173_38 | -
COBALT2abcpp: Cobalt (Co+2) ABC transporter (periplasm) | ATP [cytosol] + Co2+ [cytosol] + H2O [cytosol] => ADP [cytosol] + Co2+ [periplasm] + H+ [cytosol] + Phosphate [cytosol] | several | - | k141_55_87 or (k141_121_26 and k141_76_17 and k141_76_18 and k141_76_19) | -
COBALT2tpp: Cobalt transport in via permease (no H+) | Co2+ [periplasm] => Co2+ [cytosol] | several | - | k141_173_38 | -
Cobalt2abcppI: Cobalt II transport via ABC system periplasm I | ATP [cytosol] + Co2+ [periplasm] + H2O [cytosol] => ADP [cytosol] + Co2+ [cytosol] + H+ [cytosol] + Phosphate [cytosol] | several | - | (k141_121_26 and k141_76_19) or (k141_121_26 and k141_121_27 and k141_76_19) or (k141_121_26 and k141_76_17 and k141_76_18 and k141_76_19) | -
CU2abcpp: Copper (Cu+2) ABC transporter (periplasm) | ATP [cytosol] + Copper [cytosol] + H2O [cytosol] => ADP [cytosol] + Copper [periplasm] + H+ [cytosol] + Phosphate [cytosol] | several | 3.6.3.4 | k141_223_24 or k141_55_87 | -
CU2tpp: Copper transport in via permease (no H+) | Copper [periplasm] => Copper [cytosol] | several | - | k141_173_38 | -
Kabcpp: Potassium ABC transporter (periplasm) | ATP [cytosol] + H2O [cytosol] + Potassium [periplasm] => ADP [cytosol] + H+ [cytosol] + Potassium [cytosol] + Phosphate [cytosol] | several | 3.6.3.10, 3.6.3.12 | (k141_121_20 and k141_121_21) or (k141_121_20 and k141_121_21 and k141_121_22) or (k141_121_20 and k141_121_21 and k141_121_22 and k141_188_36) | -
Kt3pp: Potassium transport out via proton antiport (periplasm) | H+ [periplasm] + Potassium [cytosol] => H+ [cytosol] + Potassium [periplasm] | several | - | k141_149_5 | -
Kt2pp: Potassium transport in via proton symport (periplasm) | H+ [periplasm] + Potassium [periplasm] => H+ [cytosol] + Potassium [cytosol] | several | - | k141_208_47 or k141_50_1 or (k141_50_1 and k141_50_2) or (k141_141_48 and k141_50_1 and k141_50_2) | -
NI2abcpp: Nickle (Ni+2) ABC transporter (periplasm) | ATP [cytosol] + H2O [cytosol] + Nickel [cytosol] => ADP [cytosol] + H+ [cytosol] + Nickel [periplasm] + Phosphate [cytosol] | several | 3.6.3.24 | k141_196_43 or k141_196_44 or k141_55_87 | -
NI2uabcpp: Nickel transport via ABC system (uptake, periplasm) | ATP [cytosol] + H2O [cytosol] + Nickel [periplasm] => ADP [cytosol] + H+ [cytosol] + Nickel [cytosol] + Phosphate [cytosol] | several | 3.6.3.24 | k141_196_42 or (k141_76_17 and k141_76_19) or (k141_121_26 and k141_76_17 and k141_76_18 and k141_76_19) or (k141_141_47 and k141_141_48 and k141_196_43 and k141_90_4) or (k141_141_47 and k141_141_48 and k141_160_15 and k141_196_43 and k141_90_4) or (k141_141_48 and k141_160_15 and k141_196_43 and k141_90_4 and k141_90_5) or (k141_160_15 and k141_196_43 and k141_196_44 and k141_90_4 and k141_90_5) | -
ZN2abcpp: Zinc (Zn+2) ABC transporter, efflux (periplasm) | ATP [cytosol] + H2O [cytosol] + Zinc [cytosol] => ADP [cytosol] + H+ [cytosol] + Phosphate [cytosol] + Zinc [periplasm] | several | 3.6.3.5 | k141_55_87 | -
ZN2tpp: Zinc transport in via permease (no H+) | Zinc [periplasm] => Zinc [cytosol] | several | - | k141_173_38 | -
ZNabcpp: Zinc (Zn+2) transport via ABC system (periplasm) | ATP [cytosol] + H2O [cytosol] + Zinc [periplasm] => ADP [cytosol] + H+ [cytosol] + Phosphate [cytosol] + Zinc [cytosol] | several | 3.6.3.5 | k141_120_2 or k141_149_34 or k141_191_17 or k141_196_33 or k141_51_6 or k141_55_15 or k141_55_58 | -